A KEGG organism pathway
Organism: Polynucleobacter corsicus (Prokaryotes > Bacteria > Betaproteobacteria > Polynucleobacter)
Projected from a reference pathway through KEGG orthologs, so not all of it need apply to this organism.

## Reaction sequence 1
Step 1: ADP => dADP. dADP + Thioredoxin disulfide + H2O <=> Thioredoxin + ADP (R02017, EC 1.17.4.1). Catalysed by ribonucleoside-diphosphate reductase alpha chain: C2747_01080; ribonucleoside-diphosphate reductase beta chain: C2747_01085.
Step 2: dADP <=> dATP. ATP + dADP <=> ADP + dATP (R01137, EC 2.7.4.6). Catalysed by nucleoside-diphosphate kinase: ndk (C2747_06155).
Step 3: New starting compound: GDP => dGDP. dGDP + Thioredoxin disulfide + H2O <=> GDP + Thioredoxin (R02019, EC 1.17.4.1). Catalysed by ribonucleoside-diphosphate reductase alpha chain: C2747_01080; ribonucleoside-diphosphate reductase beta chain: C2747_01085.
Step 4: dGDP <=> dGTP. ATP + dGDP <=> ADP + dGTP (R01857, EC 2.7.4.6). Catalysed by nucleoside-diphosphate kinase: ndk.
Step 5: New starting compound: CDP => dCDP. dCDP + Thioredoxin disulfide + H2O <=> Thioredoxin + CDP (R02024, EC 1.17.4.1). Catalysed by ribonucleoside-diphosphate reductase alpha chain: C2747_01080; ribonucleoside-diphosphate reductase beta chain: C2747_01085.
Step 6: dCDP <=> dCTP. ATP + dCDP <=> ADP + dCTP (R02326, EC 2.7.4.6). Catalysed by nucleoside-diphosphate kinase: ndk.
Step 7: New starting compound: UDP <=> dUDP. dUDP + Thioredoxin disulfide + H2O <=> Thioredoxin + UDP (R02018, EC 1.17.4.1). Catalysed by ribonucleoside-diphosphate reductase alpha chain: C2747_01080; ribonucleoside-diphosphate reductase beta chain: C2747_01085.
Step 8: dUDP <=> dUTP. ATP + dUDP <=> ADP + dUTP (R02331, EC 2.7.4.6). Catalysed by nucleoside-diphosphate kinase: ndk.

## Reaction sequence 2
Step 1: UDP <=> dUDP. Reaction R02018 (C2747_01080, C2747_01085), as in step 7 of reaction sequence 1.
Step 2: dUDP <=> dUTP. Reaction R02331 (ndk), as in step 8 of reaction sequence 1.
Step 3: dUTP => dUMP. dUTP + H2O <=> dUMP + Diphosphate (R02100, EC 3.6.1.23). Catalysed by dUTP diphosphatase: dut (C2747_08805).
Step 4: dUMP => dTMP. dUMP + 5,10-Methylenetetrahydrofolate <=> Dihydrofolate + dTMP (R02101, EC 2.1.1.45). Catalysed by thymidylate synthase: C2747_07835.
Step 5: dTMP => dTDP. ATP + dTMP <=> ADP + dTDP (R02094, EC 2.7.4.9). Catalysed by dTMP kinase: C2747_05525.
Step 6: dTDP <=> dTTP. ATP + dTDP <=> ADP + dTTP (R02093, EC 2.7.4.6). Catalysed by nucleoside-diphosphate kinase: ndk.

## Reaction sequence 3
Step 1: IMP => Xanthosine 5'-phosphate. IMP + NAD+ + H2O <=> Xanthosine 5'-phosphate + NADH + H+ (R01130, EC 1.1.1.205). Catalysed by IMP dehydrogenase: guaB (C2747_07050).
Step 2: Xanthosine 5'-phosphate => GMP. ATP + Xanthosine 5'-phosphate + Ammonia <=> AMP + Diphosphate + GMP (R01230, EC 6.3.5.2). Catalysed by GMP synthase (glutamine-hydrolysing): guaA (C2747_07045). Alternatively: ATP + Xanthosine 5'-phosphate + L-Glutamine + H2O <=> AMP + Diphosphate + GMP + L-Glutamate (R01231, EC 6.3.5.2). Catalysed by GMP synthase (glutamine-hydrolysing): guaA.
Step 3: GMP <=> GDP. ATP + GMP <=> ADP + GDP (R00332, EC 2.7.4.8). Catalysed by guanylate kinase: gmk (C2747_04020).
Step 4: GDP <=> GTP. ATP + GDP <=> ADP + GTP (R00330, EC 2.7.4.6). Catalysed by nucleoside-diphosphate kinase: ndk.

## Reaction sequence 4
Step 1: UMP <=> UDP. ATP + UMP <=> ADP + UDP (R00158, EC 2.7.4.22). Catalysed by uridylate kinase: C2747_07150.
Step 2: UDP <=> UTP. ATP + UDP <=> ADP + UTP (R00156, EC 2.7.4.6). Catalysed by nucleoside-diphosphate kinase: ndk.
Step 3: UTP => CTP. ATP + UTP + Ammonia <=> ADP + Orthophosphate + CTP (R00571, EC 6.3.4.2). Catalysed by CTP synthase: C2747_05385. Alternatively: ATP + UTP + L-Glutamine + H2O <=> ADP + Orthophosphate + CTP + L-Glutamate (R00573, EC 6.3.4.2). Catalysed by CTP synthase: C2747_05385.
Step 4: CTP <=> CDP. ATP + CDP <=> ADP + CTP (R00570, EC 2.7.4.6). Catalysed by nucleoside-diphosphate kinase: ndk.

## Reaction sequence 5
Step 1: IMP => N6-(1,2-Dicarboxyethyl)-AMP. GTP + IMP + L-Aspartate <=> GDP + Orthophosphate + N6-(1,2-Dicarboxyethyl)-AMP (R01135, EC 6.3.4.4). Catalysed by adenylosuccinate synthase: C2747_06095.
Step 2: N6-(1,2-Dicarboxyethyl)-AMP => AMP. N6-(1,2-Dicarboxyethyl)-AMP <=> Fumarate + AMP (R01083, EC 4.3.2.2). Catalysed by adenylosuccinate lyase: purB (C2747_09045).
Step 3: AMP <=> ADP. ATP + AMP <=> 2 ADP (R00127, EC 2.7.4.3). Catalysed by adenylate kinase: adk (C2747_01470).
Step 4: ADP <=> ATP. ATP + NDP <=> ADP + Nucleoside triphosphate (R00331, EC 2.7.4.6). Catalysed by nucleoside-diphosphate kinase: ndk.

## Reaction sequence 6 (genes listed for only part of it)
Step 1: AMP => IMP. Reaction R00181. No gene is listed for this step.
Step 2: IMP => Inosine. IMP + H2O <=> Inosine + Orthophosphate (R01126, EC 3.1.3.5). Catalysed by 5'-nucleotidase: C2747_09510; 5'/3'-nucleotidase: surE (C2747_06185).
Step 3: From the substrate of step 1: AMP => Adenosine. AMP + H2O <=> Adenosine + Orthophosphate (R00183, EC 3.1.3.5). Catalysed by 5'-nucleotidase: C2747_09510; 5'/3'-nucleotidase: surE.
Step 4: Adenosine => Inosine. Adenosine + H2O <=> Inosine + Ammonia (R01560, EC 3.5.4.4). Catalysed by purine-nucleoside/S-methyl-5'-thioadenosine phosphorylase / adenosine deaminase: pgeF (C2747_05275).
Step 5: Inosine <=> Hypoxanthine. Inosine + Orthophosphate <=> Hypoxanthine + alpha-D-Ribose 1-phosphate (R01863, EC 2.4.2.1). Catalysed by purine-nucleoside/S-methyl-5'-thioadenosine phosphorylase / adenosine deaminase: pgeF; purine/pyrimidine-nucleoside phosphorylase: C2747_08835.
Step 6: Hypoxanthine => Xanthine. Reaction R01768 or R01769. No gene is listed for this step.
Step 7: Xanthine => Urate. Reaction R02103 or R02107. No gene is listed for this step.

## Reaction sequence 7 (genes listed for only part of it)
Step 1: GMP => Guanosine. GMP + H2O <=> Guanosine + Orthophosphate (R01227, EC 3.1.3.5). Catalysed by 5'-nucleotidase: C2747_09510; 5'/3'-nucleotidase: surE.
Step 2: Guanosine <=> Guanine. Guanosine + Orthophosphate <=> Guanine + alpha-D-Ribose 1-phosphate (R02147, EC 2.4.2.1). Catalysed by purine-nucleoside/S-methyl-5'-thioadenosine phosphorylase / adenosine deaminase: pgeF; purine/pyrimidine-nucleoside phosphorylase: C2747_08835.
Step 3: Guanine => Xanthine. Reaction R01676. No gene is listed for this step.
Step 4: Xanthine => Urate. Reaction R02103 or R02107. No gene is listed for this step.

## Further reactions
- Adenine <=> AMP. AMP + Diphosphate <=> Adenine + 5-Phospho-alpha-D-ribose 1-diphosphate (R00190, EC 2.4.2.7). Catalysed by adenine phosphoribosyltransferase: C2747_05045.
- dGMP => Deoxyguanosine. dGMP + H2O <=> Deoxyguanosine + Orthophosphate (R01968, EC 3.1.3.5). Catalysed by 5'-nucleotidase: C2747_09510; 5'/3'-nucleotidase: surE.
- dGMP <=> dGDP. ATP + dGMP <=> ADP + dGDP (R02090, EC 2.7.4.8). Catalysed by guanylate kinase: gmk.
- Uracil => UMP. UMP + Diphosphate <=> Uracil + 5-Phospho-alpha-D-ribose 1-diphosphate (R00966, EC 2.4.2.9). Catalysed by pyrimidine operon attenuation protein / uracil phosphoribosyltransferase: pyrR (C2747_01285).
- UMP => Uridine. UMP + H2O <=> Uridine + Orthophosphate (R00963, EC 3.1.3.5). Catalysed by 5'-nucleotidase: C2747_09510; 5'/3'-nucleotidase: surE.
- Uridine <=> Uracil. Uridine + Orthophosphate <=> Uracil + alpha-D-Ribose 1-phosphate (R01876, EC 2.4.2.2). Catalysed by purine/pyrimidine-nucleoside phosphorylase: C2747_08835.
- CMP => Cytidine. CMP + H2O <=> Cytidine + Orthophosphate (R00511, EC 3.1.3.5). Catalysed by 5'-nucleotidase: C2747_09510; 5'/3'-nucleotidase: surE.
- CMP <=> CDP. ATP + CMP <=> ADP + CDP (R00512, EC 2.7.4.25). Catalysed by CMP/dCMP kinase: C2747_07990.
- Cytidine <=> Cytosine. Cytidine + Orthophosphate <=> Cytosine + alpha-D-Ribose 1-phosphate (R02296, EC 2.4.2.2). Catalysed by purine/pyrimidine-nucleoside phosphorylase: C2747_08835.
- dUMP => dUDP. ATP + dUMP <=> ADP + dUDP (R02098, EC 2.7.4.9). Catalysed by dTMP kinase: C2747_05525.
- dUMP => Deoxyuridine. dUMP + H2O <=> Deoxyuridine + Orthophosphate (R02102, EC 3.1.3.5). Catalysed by 5'-nucleotidase: C2747_09510; 5'/3'-nucleotidase: surE.
- dCMP => Deoxycytidine. dCMP + H2O <=> Deoxycytidine + Orthophosphate (R01664, EC 3.1.3.5). Catalysed by 5'-nucleotidase: C2747_09510; 5'/3'-nucleotidase: surE.
- dCMP <=> dCDP. ATP + dCMP <=> ADP + dCDP (R01665, EC 2.7.4.25). Catalysed by CMP/dCMP kinase: C2747_07990.
- dCTP => dUTP. dCTP + H2O <=> dUTP + Ammonia (R02325, EC 3.5.4.13). Catalysed by dCTP deaminase: C2747_02490.
- dTMP => Thymidine. dTMP + H2O <=> Thymidine + Orthophosphate (R01569, EC 3.1.3.5). Catalysed by 5'-nucleotidase: C2747_09510; 5'/3'-nucleotidase: surE.
- Thymidine <=> Thymine. Thymidine + Orthophosphate <=> Thymine + 2-Deoxy-D-ribose 1-phosphate (R01570, EC 2.4.2.2). Catalysed by purine/pyrimidine-nucleoside phosphorylase: C2747_08835.
- dTTP => dTMP. dTTP + H2O <=> dTMP + Diphosphate (R11323, EC 3.6.1.-). Catalysed by nucleoside triphosphate pyrophosphatase: maf (C2747_02320).
- Adenosine <=> AMP. ATP + Adenosine <=> ADP + AMP (R00185, EC 2.7.1.20). Catalysed by adenosine kinase: C2747_01095.
- Adenosine <=> Adenine. Adenosine + Orthophosphate <=> Adenine + alpha-D-Ribose 1-phosphate (R01561, EC 2.4.2.1). Catalysed by purine-nucleoside/S-methyl-5'-thioadenosine phosphorylase / adenosine deaminase: pgeF; purine/pyrimidine-nucleoside phosphorylase: C2747_08835.
- Xanthosine 5'-phosphate => Xanthosine. Xanthosine 5'-phosphate + H2O <=> Xanthosine + Orthophosphate (R02719, EC 3.1.3.5). Catalysed by 5'-nucleotidase: C2747_09510; 5'/3'-nucleotidase: surE.
- Xanthosine <=> Xanthine. Xanthosine + Orthophosphate <=> Xanthine + alpha-D-Ribose 1-phosphate (R02297, EC 2.4.2.1). Catalysed by purine/pyrimidine-nucleoside phosphorylase: C2747_08835.
- UTP => UMP. UTP + H2O <=> UMP + Diphosphate (R00662, EC 3.6.1.-). Catalysed by nucleoside triphosphate pyrophosphatase: maf.
- CTP => CMP. CTP + H2O <=> CMP + Diphosphate (R00515, EC 3.6.1.-). Catalysed by nucleoside triphosphate pyrophosphatase: maf.
- XTP => Xanthosine 5'-phosphate. XTP + H2O <=> Xanthosine 5'-phosphate + Diphosphate (R02720, EC 3.6.1.66). Catalysed by XTP/dITP diphosphohydrolase: rdgB (C2747_04005).
- dIDP <=> dITP. ATP + dIDP <=> ADP + dITP (R03530, EC 2.7.4.6). Catalysed by nucleoside-diphosphate kinase: ndk.
- dITP => 2'-Deoxyinosine 5'-phosphate. dITP + H2O <=> 2'-Deoxyinosine 5'-phosphate + Diphosphate (R03531, EC 3.6.1.66). Catalysed by XTP/dITP diphosphohydrolase: rdgB.
- 2'-Deoxyinosine 5'-phosphate => Deoxyinosine. 2'-Deoxyinosine 5'-phosphate + H2O <=> Deoxyinosine + Orthophosphate (R12958, EC 3.1.3.5). Catalysed by 5'-nucleotidase: C2747_09510; 5'/3'-nucleotidase: surE.
- IDP <=> ITP. ATP + IDP <=> ADP + ITP (R00722, EC 2.7.4.6). Catalysed by nucleoside-diphosphate kinase: ndk.
- dAMP <=> dADP. ATP + dAMP <=> ADP + dADP (R01547, EC 2.7.4.3). Catalysed by adenylate kinase: adk.
- dAMP => Deoxyadenosine. dAMP + H2O <=> Deoxyadenosine + Orthophosphate (R02088, EC 3.1.3.5). Catalysed by 5'-nucleotidase: C2747_09510; 5'/3'-nucleotidase: surE.

This pathway is Nucleotide metabolism - Polynucleobacter corsicus.
KEGG pathway pcos01232
Class: Pathway map

## Modules complete in this genome
- Adenine ribonucleotide biosynthesis, IMP => ADP,ATP (M00049)
- Guanine ribonucleotide biosynthesis, IMP => GDP,GTP (M00050)
- Pyrimidine ribonucleotide biosynthesis, UMP => UDP/UTP,CDP/CTP (M00052)
- Deoxyribonucleotide biosynthesis, ADP/GDP/CDP/UDP => dATP/dGTP/dCTP/dUTP (M00053)
- Pyrimidine deoxyribonucleotide biosynthesis, UDP => dTTP (M00938)
